AGORA2 Escherichia coli 101 1: Biotin metabolism
Organism: Escherichia coli 101 1
9 reactions and 15 genes.

- L-alanine + proton + Pimeloyl-CoA <-> 8-Amino-7-oxononanoate + Carbon dioxide + Coenzyme A in the cytosol. 8-amino-7-oxononanoate synthase (EC 2.3.1.47), encoded by WP_000524937.1 or EC1011_RS22240 or WP_000118797.1.
- 8-Amino-7-oxononanoate + S-Adenosyl-L-methionine <-> S-Adenosyl-4-methylthio-2-oxobutanoate + 7,8-Diaminononanoate in the cytosol. adenosylmethionine-8-amino-7-oxononanoate transaminase (EC 2.6.1.62), encoded by EC1011_RS22250.
- ATP + Carbon dioxide + 7,8-Diaminononanoate -> ADP + Dethiobiotin + 3 proton + hydrogenphosphate in the cytosol. dethiobiotin synthase (EC 6.3.3.3), encoded by EC1011_RS22230 or EC1011_RS05405.
- S-Adenosyl-L-methionine + Dethiobiotin + Sulfur -> Biotin + 5-Deoxyadenosine + proton + L-methionine in the cytosol. Biotin synthase (EC 2.8.1.6), encoded by WP_000951213.1 or EC1011_RS22245.
- Biotin amide + Water <-> Biotin + Ammonium in the cytosol. Biotin-amide amidohydrolase, encoded by EC1011_RS14525 or WP_001301272.1.
- d-biotin d-sulfoxide + proton + Nicotinamide adenine dinucleotide - reduced -> Biotin + Water + Nicotinamide adenine dinucleotide in the cytosol. Biotin sulfoxide reductase (EC 1.-.-.-), encoded by EC1011_RS01190.
- d-biotin d-sulfoxide + proton + Nicotinamide adenine dinucleotide phosphate - reduced -> Biotin + Water + Nicotinamide adenine dinucleotide phosphate in the cytosol. Biotin sulfoxide reductase (EC 1.-.-.-), encoded by EC1011_RS01190.
- Holocarboxylase (biotin covalent bound to Lys residue of apoC) + ATP + Bicarbonate -> ADP + Carboxybiotin-carboxyl-carrier protein + proton + hydrogenphosphate in the cytosol. biotin-carboxyl-carrier-protein:carbon-dioxide ligase (ADP-forming), encoded by (EC1011_RS24780 and EC1011_RS24850 and unknown gene and EC1011_RS24775) or WP_000815553.1.
- Biocytin + Water -> Biotin + L-lysine in the cytosol. Biotinidase (Biotin) (EC 3.5.1.12), encoded by WP_001301272.1 or EC1011_RS14525.

Genes: EC1011_RS22250, WP_000524937.1, EC1011_RS22240, WP_000118797.1, EC1011_RS14525, WP_001301272.1, EC1011_RS01190, EC1011_RS24780, EC1011_RS24850, EC1011_RS24775, WP_000815553.1, WP_000951213.1, EC1011_RS22245, EC1011_RS22230, EC1011_RS05405